# Metabolic pathways - Maniola jurtina (meadow brown) (part 2 of 10)
KEGG pathway mju01100
Organism: Maniola jurtina (meadow brown) (Eukaryotes > Animals > Insects > Lepidoptera)
Derived from the reference map by orthology, which does not show that the pathway is active here.

## Glycolysis (Embden-Meyerhof pathway), glucose => pyruvate (module M00001, complete in this genome)
Step 6: D-Glyceraldehyde 3-phosphate <=> 3-Phospho-D-glyceroyl phosphate. D-Glyceraldehyde 3-phosphate + Orthophosphate + NAD+ <=> 3-Phospho-D-glyceroyl phosphate + NADH + H+ (R01061, EC 1.2.1.12). Catalysed by glyceraldehyde 3-phosphate dehydrogenase (phosphorylating): 123874023.
Step 7: 3-Phospho-D-glyceroyl phosphate <=> 3-Phospho-D-glycerate. ATP + 3-Phospho-D-glycerate <=> ADP + 3-Phospho-D-glyceroyl phosphate (R01512, EC 2.7.2.3). Catalysed by phosphoglycerate kinase: Pgk (123864142).
Step 8: 3-Phospho-D-glycerate <=> 2-Phospho-D-glycerate. 2-Phospho-D-glycerate <=> 3-Phospho-D-glycerate (R01518, EC 5.4.2.11). Catalysed by 2,3-bisphosphoglycerate-dependent phosphoglycerate mutase: Pglym (123871306).
Step 9: 2-Phospho-D-glycerate <=> Phosphoenolpyruvate. 2-Phospho-D-glycerate <=> Phosphoenolpyruvate + H2O (R00658, EC 4.2.1.11). Catalysed by enolase 1/2/3: Eno (123872781), 123880224.
Step 10: Phosphoenolpyruvate <=> Pyruvate. ATP + Pyruvate <=> ADP + Phosphoenolpyruvate (R00200, EC 2.7.1.40). Catalysed by pyruvate kinase: 123867445, 123867898, 123871837.

## De novo purine biosynthesis, PRPP + glutamine => IMP (module M00048, complete in this genome)
Step 1: 5-Phospho-alpha-D-ribose 1-diphosphate + L-Glutamine <=> 5-Phosphoribosylamine. 5-Phosphoribosylamine + Diphosphate + L-Glutamate <=> L-Glutamine + 5-Phospho-alpha-D-ribose 1-diphosphate + H2O (R01072, EC 2.4.2.14). Catalysed by amidophosphoribosyltransferase: 123864932.
Step 2: 5-Phosphoribosylamine <=> 5'-Phosphoribosylglycinamide. ATP + 5-Phosphoribosylamine + Glycine <=> ADP + Orthophosphate + 5'-Phosphoribosylglycinamide (R04144, EC 6.3.4.13). Catalysed by phosphoribosylamine--glycine ligase / phosphoribosylglycinamide formyltransferase / phosphoribosylformylglycinamidine cyclo-ligase: Gart (123872736).
Step 3: 5'-Phosphoribosylglycinamide <=> 5'-Phosphoribosyl-N-formylglycinamide. 10-Formyltetrahydrofolate + 5'-Phosphoribosylglycinamide <=> Tetrahydrofolate + 5'-Phosphoribosyl-N-formylglycinamide (R04325, EC 2.1.2.2). Catalysed by phosphoribosylamine--glycine ligase / phosphoribosylglycinamide formyltransferase / phosphoribosylformylglycinamidine cyclo-ligase: Gart.
Step 4: 5'-Phosphoribosyl-N-formylglycinamide <=> 2-(Formamido)-N1-(5'-phosphoribosyl)acetamidine. ATP + 5'-Phosphoribosyl-N-formylglycinamide + L-Glutamine + H2O <=> ADP + Orthophosphate + 2-(Formamido)-N1-(5'-phosphoribosyl)acetamidine + L-Glutamate (R04463, EC 6.3.5.3). Catalysed by phosphoribosylformylglycinamidine synthase: Pfas (123867227).
Step 5: 2-(Formamido)-N1-(5'-phosphoribosyl)acetamidine <=> Aminoimidazole ribotide. ATP + 2-(Formamido)-N1-(5'-phosphoribosyl)acetamidine <=> ADP + Orthophosphate + Aminoimidazole ribotide (R04208, EC 6.3.3.1). Catalysed by phosphoribosylamine--glycine ligase / phosphoribosylglycinamide formyltransferase / phosphoribosylformylglycinamidine cyclo-ligase: Gart.
Step 6: Aminoimidazole ribotide <=> 5-Carboxyamino-1-(5-phospho-D-ribosyl)imidazole. Reaction R07404. No gene is listed for this step.
Step 7: 5-Carboxyamino-1-(5-phospho-D-ribosyl)imidazole <=> 1-(5-Phospho-D-ribosyl)-5-amino-4-imidazolecarboxylate. Reaction R07405. No gene is listed for this step.
Alternative to steps 6-7: Aminoimidazole ribotide <=> 1-(5-Phospho-D-ribosyl)-5-amino-4-imidazolecarboxylate. 1-(5-Phospho-D-ribosyl)-5-amino-4-imidazolecarboxylate <=> Aminoimidazole ribotide + CO2 (R04209, EC 4.1.1.21). Catalysed by phosphoribosylaminoimidazole carboxylase / phosphoribosylaminoimidazole-succinocarboxamide synthase: Paics (123864941).
Step 8: 1-(5-Phospho-D-ribosyl)-5-amino-4-imidazolecarboxylate <=> 1-(5'-Phosphoribosyl)-5-amino-4-(N-succinocarboxamide)-imidazole. ATP + 1-(5-Phospho-D-ribosyl)-5-amino-4-imidazolecarboxylate + L-Aspartate <=> ADP + Orthophosphate + 1-(5'-Phosphoribosyl)-5-amino-4-(N-succinocarboxamide)-imidazole (R04591, EC 6.3.2.6). Catalysed by phosphoribosylaminoimidazole carboxylase / phosphoribosylaminoimidazole-succinocarboxamide synthase: Paics.
Step 9: 1-(5'-Phosphoribosyl)-5-amino-4-(N-succinocarboxamide)-imidazole <=> 1-(5'-Phosphoribosyl)-5-amino-4-imidazolecarboxamide. 1-(5'-Phosphoribosyl)-5-amino-4-(N-succinocarboxamide)-imidazole <=> Fumarate + 1-(5'-Phosphoribosyl)-5-amino-4-imidazolecarboxamide (R04559, EC 4.3.2.2). Catalysed by adenylosuccinate lyase: Adsl (123872039).
Step 10: 1-(5'-Phosphoribosyl)-5-amino-4-imidazolecarboxamide <=> 1-(5'-Phosphoribosyl)-5-formamido-4-imidazolecarboxamide. 10-Formyltetrahydrofolate + 1-(5'-Phosphoribosyl)-5-amino-4-imidazolecarboxamide <=> Tetrahydrofolate + 1-(5'-Phosphoribosyl)-5-formamido-4-imidazolecarboxamide (R04560, EC 2.1.2.3). Catalysed by phosphoribosylaminoimidazolecarboxamide formyltransferase / IMP cyclohydrolase: 123867834.
Step 11: 1-(5'-Phosphoribosyl)-5-formamido-4-imidazolecarboxamide <=> IMP. IMP + H2O <=> 1-(5'-Phosphoribosyl)-5-formamido-4-imidazolecarboxamide (R01127, EC 3.5.4.10). Catalysed by phosphoribosylaminoimidazolecarboxamide formyltransferase / IMP cyclohydrolase: 123867834.

## Lysine degradation, lysine => saccharopine => acetoacetyl-CoA (module M00032, complete in this genome)
Step 1: L-Lysine <=> N6-(L-1,3-Dicarboxypropyl)-L-lysine. N6-(L-1,3-Dicarboxypropyl)-L-lysine + NADP+ + H2O <=> L-Lysine + 2-Oxoglutarate + NADPH + H+ (R00716, EC 1.5.1.8). Catalysed by alpha-aminoadipic semialdehyde synthase: LKRSDH (123869631).
Step 2: N6-(L-1,3-Dicarboxypropyl)-L-lysine <=> L-2-Aminoadipate 6-semialdehyde. N6-(L-1,3-Dicarboxypropyl)-L-lysine + NAD+ + H2O <=> L-Glutamate + L-2-Aminoadipate 6-semialdehyde + NADH + H+ (R02313, EC 1.5.1.9). Catalysed by alpha-aminoadipic semialdehyde synthase: LKRSDH.
Step 3: L-2-Aminoadipate 6-semialdehyde <=> L-2-Aminoadipate. L-2-Aminoadipate 6-semialdehyde + NAD+ + H2O <=> L-2-Aminoadipate + NADH + H+ (R03102, EC 1.2.1.31). Catalysed by aldehyde dehydrogenase family 7 member A1: Aldh7A1 (123880942). Alternatively: L-2-Aminoadipate 6-semialdehyde + NADP+ + H2O <=> L-2-Aminoadipate + NADPH + H+ (R03103, EC 1.2.1.31). Catalysed by aldehyde dehydrogenase family 7 member A1: Aldh7A1.
Step 4: L-2-Aminoadipate <=> 2-Oxoadipate. L-2-Aminoadipate + 2-Oxoglutarate <=> 2-Oxoadipate + L-Glutamate (R01939, EC 2.6.1.39). Catalysed by kynurenine/2-aminoadipate aminotransferase: 123865741.
Step 5: 2-Oxoadipate + Enzyme N6-(lipoyl)lysine => [Dihydrolipoyllysine-residue succinyltransferase] S-glutaryldihydrolipoyllysine. 2-Oxoadipate + Enzyme N6-(lipoyl)lysine <=> [Dihydrolipoyllysine-residue succinyltransferase] S-glutaryldihydrolipoyllysine + CO2 (R01940, EC 1.2.4.-). Catalysed by 2-oxoadipate dehydrogenase E1 component: 123869189. Alternatively: 2-Oxoadipate + Thiamin diphosphate <=> 4-Carboxy-1-hydroxybutyryl-ThPP + CO2 (R13166, EC 1.2.4.-). Catalysed by 2-oxoadipate dehydrogenase E1 component: 123869189. Then: 4-Carboxy-1-hydroxybutyryl-ThPP + Enzyme N6-(lipoyl)lysine <=> [Dihydrolipoyllysine-residue succinyltransferase] S-glutaryldihydrolipoyllysine + Thiamin diphosphate (R13167, EC 1.2.4.-). Catalysed by 2-oxoadipate dehydrogenase E1 component: 123869189.
Step 6: [Dihydrolipoyllysine-residue succinyltransferase] S-glutaryldihydrolipoyllysine => Glutaryl-CoA. Glutaryl-CoA + Enzyme N6-(dihydrolipoyl)lysine <=> CoA + [Dihydrolipoyllysine-residue succinyltransferase] S-glutaryldihydrolipoyllysine (R02571, EC 2.3.1.61). Catalysed by 2-oxoglutarate dehydrogenase E2 component (dihydrolipoamide succinyltransferase): 123874988, 123878880.
Alternative to steps 5-6: 2-Oxoadipate <=> Glutaryl-CoA. 2-Oxoadipate + CoA + NAD+ <=> Glutaryl-CoA + CO2 + NADH + H+ (R01933, EC 1.2.1.-). Catalysed by dihydrolipoyl dehydrogenase: DLDH; 2-oxoglutarate dehydrogenase E2 component (dihydrolipoamide succinyltransferase): 123874988, 123878880; 2-oxoadipate dehydrogenase E1 component: 123869189.
Step 7: New starting compound: Enzyme N6-(dihydrolipoyl)lysine <=> Enzyme N6-(lipoyl)lysine. Reaction R07618 (DLDH), as in step 6 of module M00009.
Step 8: From the product of step 6: Glutaryl-CoA <=> Crotonoyl-CoA. Glutaryl-CoA + Electron-transferring flavoprotein <=> Crotonoyl-CoA + Reduced electron-transferring flavoprotein + CO2 (R02488, EC 1.3.8.6). Catalysed by glutaryl-CoA dehydrogenase: 123872594.
Step 9: Crotonoyl-CoA <=> (S)-3-Hydroxybutanoyl-CoA. Reaction R03026 (123871581, Echs1, Mtpalpha), as in step 26 of module M00087.
Step 10: (S)-3-Hydroxybutanoyl-CoA <=> Acetoacetyl-CoA. Reaction R01975 (3HCD, 123873731), as in step 27 of module M00087.

## Leucine degradation, leucine => acetoacetate + acetyl-CoA (module M00036, complete in this genome)
Step 1: L-Leucine <=> 4-Methyl-2-oxopentanoate. L-Leucine + 2-Oxoglutarate <=> 4-Methyl-2-oxopentanoate + L-Glutamate (R01090, EC 2.6.1.42). Catalysed by branched-chain amino acid aminotransferase: Bcat (123866137).
Step 2: 4-Methyl-2-oxopentanoate + Enzyme N6-(lipoyl)lysine => [Dihydrolipoyllysine-residue (2-methylpropanoyl)transferase] S-(3-methylbutanoyl)dihydrolipoyllysine. 4-Methyl-2-oxopentanoate + Thiamin diphosphate <=> 3-Methyl-1-hydroxybutyl-ThPP + CO2 (R07601, EC 1.2.4.4). Catalysed by 2-oxoisovalerate dehydrogenase E1 component subunit alpha: BckdhA (123870071); 2-oxoisovalerate dehydrogenase E1 component subunit beta: BckdhB (123867525). Then: 3-Methyl-1-hydroxybutyl-ThPP + Enzyme N6-(lipoyl)lysine <=> [Dihydrolipoyllysine-residue (2-methylpropanoyl)transferase] S-(3-methylbutanoyl)dihydrolipoyllysine + Thiamin diphosphate (R07602, EC 1.2.4.4). Catalysed by 2-oxoisovalerate dehydrogenase E1 component subunit alpha: BckdhA; 2-oxoisovalerate dehydrogenase E1 component subunit beta: BckdhB.
Step 3: [Dihydrolipoyllysine-residue (2-methylpropanoyl)transferase] S-(3-methylbutanoyl)dihydrolipoyllysine <=> 3-Methylbutanoyl-CoA + Enzyme N6-(dihydrolipoyl)lysine. 3-Methylbutanoyl-CoA + Enzyme N6-(dihydrolipoyl)lysine <=> CoA + [Dihydrolipoyllysine-residue (2-methylpropanoyl)transferase] S-(3-methylbutanoyl)dihydrolipoyllysine (R04097, EC 2.3.1.168). Catalysed by 2-oxoisovalerate dehydrogenase E2 component (dihydrolipoyl transacylase): Dbct (123866903).
Step 4: Enzyme N6-(dihydrolipoyl)lysine <=> Enzyme N6-(lipoyl)lysine. Reaction R07618 (DLDH), as in step 6 of module M00009.
Step 5: From the product of step 3: 3-Methylbutanoyl-CoA <=> 3-Methylcrotonyl-CoA. 3-Methylbutanoyl-CoA + FAD <=> 3-Methylcrotonyl-CoA + FADH2 (R04095, EC 1.3.8.4, 1.3.8.7). Catalysed by acyl-CoA dehydrogenase: Mcad; isovaleryl-CoA dehydrogenase: Ivd (123866866).
Step 6: 3-Methylcrotonyl-CoA <=> 3-Methylglutaconyl-CoA. ATP + 3-Methylcrotonyl-CoA + HCO3- <=> ADP + Orthophosphate + 3-Methylglutaconyl-CoA (R04138, EC 6.4.1.4). Catalysed by 3-methylcrotonyl-CoA carboxylase alpha subunit: Mccc1 (123864293); 3-methylcrotonyl-CoA carboxylase beta subunit: Mccc2 (123875649), 123875650.
Step 7: 3-Methylglutaconyl-CoA <=> (S)-3-Hydroxy-3-methylglutaryl-CoA. (S)-3-Hydroxy-3-methylglutaryl-CoA <=> 3-Methylglutaconyl-CoA + H2O (R02085, EC 4.2.1.18). Catalysed by methylglutaconyl-CoA hydratase: 123872101.
Step 8: (S)-3-Hydroxy-3-methylglutaryl-CoA <=> Acetoacetate. (S)-3-Hydroxy-3-methylglutaryl-CoA <=> Acetyl-CoA + Acetoacetate (R01360, EC 4.1.3.4). Catalysed by hydroxymethylglutaryl-CoA lyase: Hmgc (123873312).

## Gluconeogenesis, oxaloacetate => fructose-6P (module M00003, complete in this genome)
Step 1: Oxaloacetate <=> Phosphoenolpyruvate. GTP + Oxaloacetate <=> GDP + Phosphoenolpyruvate + CO2 (R00431, EC 4.1.1.32). Catalysed by phosphoenolpyruvate carboxykinase (GTP): 123865536. Alternatively: ITP + Oxaloacetate <=> IDP + Phosphoenolpyruvate + CO2 (R00726, EC 4.1.1.32). Catalysed by phosphoenolpyruvate carboxykinase (GTP): 123865536.
Step 2: Phosphoenolpyruvate <=> 2-Phospho-D-glycerate. Reaction R00658 (Eno, 123880224), as in step 9 of module M00001.
Step 3: 2-Phospho-D-glycerate <=> 3-Phospho-D-glycerate. Reaction R01518 (Pglym), as in step 8 of module M00001.
Step 4: 3-Phospho-D-glycerate <=> 3-Phospho-D-glyceroyl phosphate. Reaction R01512 (Pgk), as in step 7 of module M00001.
Step 5: 3-Phospho-D-glyceroyl phosphate <=> D-Glyceraldehyde 3-phosphate. Reaction R01061 (123874023), as in step 6 of module M00001.
Step 6: D-Glyceraldehyde 3-phosphate <=> Glycerone phosphate. Reaction R01015 (Tpi), as in step 5 of module M00001.
Step 7: Glycerone phosphate + D-Glyceraldehyde 3-phosphate <=> D-Fructose 1,6-bisphosphate. Reaction R01068 (Ald1), as in step 4 of module M00001.
Step 8: D-Fructose 1,6-bisphosphate <=> D-Fructose 6-phosphate. D-Fructose 1,6-bisphosphate + H2O <=> D-Fructose 6-phosphate + Orthophosphate (R00762, EC 3.1.3.11). Catalysed by fructose-1,6-bisphosphatase I: fbp (123874223).

## Adenine ribonucleotide degradation, AMP => Urate (module M00958, complete in this genome)
Step 1: AMP <=> IMP. AMP + H2O <=> IMP + Ammonia (R00181, EC 3.5.4.6). Catalysed by AMP deaminase: 123874936, 123874939.
Step 2: IMP <=> Inosine. IMP + H2O <=> Inosine + Orthophosphate (R01126, EC 3.1.3.5). Catalysed by 5'-nucleotidase: 123865071, Nt5b (123870388).
Step 3: From the substrate of step 1: AMP <=> Adenosine. AMP + H2O <=> Adenosine + Orthophosphate (R00183, EC 3.1.3.5). Catalysed by 5'-nucleotidase: 123865071, Nt5b.
Step 4: Adenosine <=> Inosine. Adenosine + H2O <=> Inosine + Ammonia (R01560, EC 3.5.4.4). Catalysed by adenosine deaminase CECR1: 123870841, 123870842, 123870880.
Step 5: Inosine <=> Hypoxanthine. Inosine + Orthophosphate <=> Hypoxanthine + alpha-D-Ribose 1-phosphate (R01863, EC 2.4.2.1). Catalysed by purine-nucleoside phosphorylase: 123867959.
Step 6: Hypoxanthine <=> Xanthine. Hypoxanthine + NAD+ + H2O <=> Xanthine + NADH + H+ (R01768, EC 1.17.1.4). Catalysed by xanthine dehydrogenase/oxidase: ry (123869419), Xdh2 (123869421), 123872921, 123872923, 123873115, 123873116, 123873117, 123873118, 123873119, 123873120, 123873121, 123873139, 123873140, 123873263, 123873299, 123873431. Alternatively: Hypoxanthine + Oxygen + H2O <=> Xanthine + Hydrogen peroxide (R01769, EC 1.17.3.2). Catalysed by xanthine dehydrogenase/oxidase: ry, Xdh2, 123872921, 123872923, 123873115, 123873116, 123873117, 123873118, 123873119, 123873120, 123873121, 123873139, 123873140, 123873263, 123873299, 123873431.
Step 7: Xanthine <=> Urate. Xanthine + NAD+ + H2O <=> Urate + NADH + H+ (R02103, EC 1.17.1.4). Catalysed by xanthine dehydrogenase/oxidase: ry, Xdh2, 123872921, 123872923, 123873115, 123873116, 123873117, 123873118, 123873119, 123873120, 123873121, 123873139, 123873140, 123873263, 123873299, 123873431. Alternatively: Xanthine + H2O + Oxygen <=> Urate + Hydrogen peroxide (R02107, EC 1.17.3.2). Catalysed by xanthine dehydrogenase/oxidase: ry, Xdh2, 123872921, 123872923, 123873115, 123873116, 123873117, 123873118, 123873119, 123873120, 123873121, 123873139, 123873140, 123873263, 123873299, 123873431.

## Deoxyribonucleotide biosynthesis, ADP/GDP/CDP/UDP => dATP/dGTP/dCTP/dUTP (module M00053, complete in this genome)
Step 1: ADP <=> dADP. dADP + Thioredoxin disulfide + H2O <=> Thioredoxin + ADP (R02017, EC 1.17.4.1). Catalysed by ribonucleoside-diphosphate reductase subunit M1: RnrL (123869539); ribonucleoside-diphosphate reductase subunit M2: RnrS (123874593).
Step 2: dADP <=> dATP. ATP + dADP <=> ADP + dATP (R01137, EC 2.7.4.6). Catalysed by nucleoside-diphosphate kinase: awd (123864969), 123874103, nmdyn-D7 (123876022), 123876053.
Step 3: New starting compound: GDP <=> dGDP. dGDP + Thioredoxin disulfide + H2O <=> GDP + Thioredoxin (R02019, EC 1.17.4.1). Catalysed by ribonucleoside-diphosphate reductase subunit M1: RnrL; ribonucleoside-diphosphate reductase subunit M2: RnrS.
Step 4: dGDP <=> dGTP. ATP + dGDP <=> ADP + dGTP (R01857, EC 2.7.4.6). Catalysed by nucleoside-diphosphate kinase: awd, 123874103, nmdyn-D7, 123876053.
Step 5: New starting compound: CDP <=> dCDP. dCDP + Thioredoxin disulfide + H2O <=> Thioredoxin + CDP (R02024, EC 1.17.4.1). Catalysed by ribonucleoside-diphosphate reductase subunit M1: RnrL; ribonucleoside-diphosphate reductase subunit M2: RnrS.
Step 6: dCDP <=> dCTP. ATP + dCDP <=> ADP + dCTP (R02326, EC 2.7.4.6). Catalysed by nucleoside-diphosphate kinase: awd, 123874103, nmdyn-D7, 123876053.
Step 7: New starting compound: UDP <=> dUDP. dUDP + Thioredoxin disulfide + H2O <=> Thioredoxin + UDP (R02018, EC 1.17.4.1). Catalysed by ribonucleoside-diphosphate reductase subunit M1: RnrL; ribonucleoside-diphosphate reductase subunit M2: RnrS.
Step 8: dUDP <=> dUTP. ATP + dUDP <=> ADP + dUTP (R02331, EC 2.7.4.6). Catalysed by nucleoside-diphosphate kinase: awd, 123874103, nmdyn-D7, 123876053.

## beta-Oxidation, peroxisome, VLCFA (module M00861, complete in this genome)
Step 1: (6Z,9Z,12Z,15Z,18Z,21Z)-Tetracosahexaenoyl-CoA => (2E,6Z,9Z,12Z,15Z,18Z,21Z)-Tetracosaheptaenoyl-CoA. (6Z,9Z,12Z,15Z,18Z,21Z)-Tetracosahexaenoyl-CoA + Oxygen <=> (2E,6Z,9Z,12Z,15Z,18Z,21Z)-Tetracosaheptaenoyl-CoA + Hydrogen peroxide (R07934, EC 1.3.3.6). Catalysed by acyl-CoA oxidase: 123871383, 123871401, 123871419, ACOX1, 123871449, 123871620, 123871629, Acox3, 123881240.
Step 2: (2E,6Z,9Z,12Z,15Z,18Z,21Z)-Tetracosaheptaenoyl-CoA => (3R,6Z,9Z,12Z,15Z,18Z,21Z)-3-Hydroxytetracosahexaenoyl-CoA. (3R,6Z,9Z,12Z,15Z,18Z,21Z)-3-Hydroxytetracosahexaenoyl-CoA <=> (2E,6Z,9Z,12Z,15Z,18Z,21Z)-Tetracosaheptaenoyl-CoA + H2O (R07935, EC 4.2.1.119). Catalysed by (3R)-3-hydroxyacyl-CoA dehydrogenase / 3a,7a,12a-trihydroxy-5b-cholest-24-enoyl-CoA hydratase / enoyl-CoA hydratase 2: 123875458.
Step 3: (3R,6Z,9Z,12Z,15Z,18Z,21Z)-3-Hydroxytetracosahexaenoyl-CoA => (6Z,9Z,12Z,15Z,18Z,21Z)-3-Oxotetracosahexaenoyl-CoA. (3R,6Z,9Z,12Z,15Z,18Z,21Z)-3-Hydroxytetracosahexaenoyl-CoA + NAD+ <=> (6Z,9Z,12Z,15Z,18Z,21Z)-3-Oxotetracosahexaenoyl-CoA + NADH + H+ (R07936, EC 1.1.1.-). Catalysed by (3R)-3-hydroxyacyl-CoA dehydrogenase / 3a,7a,12a-trihydroxy-5b-cholest-24-enoyl-CoA hydratase / enoyl-CoA hydratase 2: 123875458.
Step 4: (6Z,9Z,12Z,15Z,18Z,21Z)-3-Oxotetracosahexaenoyl-CoA => (4Z,7Z,10Z,13Z,16Z,19Z)-Docosahexaenoyl-CoA. (4Z,7Z,10Z,13Z,16Z,19Z)-Docosahexaenoyl-CoA + Acetyl-CoA <=> CoA + (6Z,9Z,12Z,15Z,18Z,21Z)-3-Oxotetracosahexaenoyl-CoA (R07937, EC 2.3.1.176). Catalysed by sterol carrier protein 2: ScpX (123873995).
Step 5: New starting compound: (6Z,9Z,12Z,15Z,18Z)-Tetracosapentaenoyl-CoA => (2E,6Z,9Z,12Z,15Z,18Z)-Tetracosahexaenoyl-CoA. (6Z,9Z,12Z,15Z,18Z)-Tetracosapentaenoyl-CoA + Oxygen <=> (2E,6Z,9Z,12Z,15Z,18Z)-Tetracosahexaenoyl-CoA + Hydrogen peroxide (R07950, EC 1.3.3.6). Catalysed by acyl-CoA oxidase: 123871383, 123871401, 123871419, ACOX1, 123871449, 123871620, 123871629, Acox3, 123881240.
Step 6: (2E,6Z,9Z,12Z,15Z,18Z)-Tetracosahexaenoyl-CoA => (3R,6Z,9Z,12Z,15Z,18Z)-3-Hydroxytetracosapentaenoyl-CoA. (3R,6Z,9Z,12Z,15Z,18Z)-3-Hydroxytetracosapentaenoyl-CoA <=> (2E,6Z,9Z,12Z,15Z,18Z)-Tetracosahexaenoyl-CoA + H2O (R07951, EC 4.2.1.119). Catalysed by (3R)-3-hydroxyacyl-CoA dehydrogenase / 3a,7a,12a-trihydroxy-5b-cholest-24-enoyl-CoA hydratase / enoyl-CoA hydratase 2: 123875458.
Step 7: (3R,6Z,9Z,12Z,15Z,18Z)-3-Hydroxytetracosapentaenoyl-CoA => (6Z,9Z,12Z,15Z,18Z)-3-Oxotetracosapentaenoyl-CoA. (3R,6Z,9Z,12Z,15Z,18Z)-3-Hydroxytetracosapentaenoyl-CoA + NAD+ <=> (6Z,9Z,12Z,15Z,18Z)-3-Oxotetracosapentaenoyl-CoA + NADH + H+ (R07952, EC 1.1.1.-). Catalysed by (3R)-3-hydroxyacyl-CoA dehydrogenase / 3a,7a,12a-trihydroxy-5b-cholest-24-enoyl-CoA hydratase / enoyl-CoA hydratase 2: 123875458.
Step 8: (6Z,9Z,12Z,15Z,18Z)-3-Oxotetracosapentaenoyl-CoA => (4Z,7Z,10Z,13Z,16Z)-Docosapentaenoyl-CoA. (4Z,7Z,10Z,13Z,16Z)-Docosapentaenoyl-CoA + Acetyl-CoA <=> CoA + (6Z,9Z,12Z,15Z,18Z)-3-Oxotetracosapentaenoyl-CoA (R07953, EC 2.3.1.176). Catalysed by sterol carrier protein 2: ScpX.

## Heme biosynthesis, animals and fungi, glycine => heme (module M00868, complete in this genome)
Step 1: Glycine <=> 5-Aminolevulinate. Succinyl-CoA + Glycine <=> 5-Aminolevulinate + CoA + CO2 (R00830, EC 2.3.1.37). Catalysed by 5-aminolevulinate synthase: Alas (123867653).
Step 2: 5-Aminolevulinate <=> Porphobilinogen. 2 5-Aminolevulinate <=> Porphobilinogen + 2 H2O (R00036, EC 4.2.1.24). Catalysed by porphobilinogen synthase: 123864953.
Step 3: Porphobilinogen <=> Hydroxymethylbilane. 4 Porphobilinogen + H2O <=> Hydroxymethylbilane + 4 Ammonia (R00084, EC 2.5.1.61). Catalysed by hydroxymethylbilane synthase: l(3)02640 (123877987).
Step 4: Hydroxymethylbilane <=> Uroporphyrinogen III. Hydroxymethylbilane <=> Uroporphyrinogen III + H2O (R03165, EC 4.2.1.75). Catalysed by uroporphyrinogen-III synthase: Uros1 (123875808).
Step 5: Uroporphyrinogen III <=> Coproporphyrinogen III. Uroporphyrinogen III <=> Coproporphyrinogen III + 4 CO2 (R03197, EC 4.1.1.37). Catalysed by uroporphyrinogen decarboxylase: Urod (123866110).
Step 6: Coproporphyrinogen III <=> Protoporphyrinogen IX. Coproporphyrinogen III + Oxygen <=> Protoporphyrinogen IX + 2 CO2 + 2 H2O (R03220, EC 1.3.3.3). Catalysed by coproporphyrinogen III oxidase: Coprox (123870318).
Step 7: Protoporphyrinogen IX <=> Protoporphyrin. Protoporphyrinogen IX + 3 Oxygen <=> Protoporphyrin + 3 Hydrogen peroxide (R03222, EC 1.3.3.4). Catalysed by protoporphyrinogen/coproporphyrinogen III oxidase: Ppox (123867580).
Step 8: Protoporphyrin <=> Heme. Protoporphyrin + Fe2+ <=> Heme + 2 H+ (R00310, EC 4.98.1.1). Catalysed by protoporphyrin/coproporphyrin ferrochelatase: FeCH (123879417).

## Ubiquinone biosynthesis, eukaryotes, 4-hydroxybenzoate + polyprenyl-PP => ubiquinone (module M00128, complete in this genome)
Step 1: 4-Hydroxybenzoate + all-trans-Polyprenyl diphosphate <=> 4-Hydroxy-3-polyprenylbenzoate. all-trans-Polyprenyl diphosphate + 4-Hydroxybenzoate <=> 4-Hydroxy-3-polyprenylbenzoate + Diphosphate (R05000, EC 2.5.1.39). Catalysed by 4-hydroxybenzoate polyprenyltransferase: Coq2 (123879357).
Step 2: 4-Hydroxy-3-polyprenylbenzoate <=> 3,4-Dihydroxy-5-polyprenylbenzoate. 4-Hydroxy-3-polyprenylbenzoate + 2 Reduced [2Fe-2S] ferredoxin + Oxygen + 2 H+ <=> 3,4-Dihydroxy-5-polyprenylbenzoate + 2 Oxidized [2Fe-2S] ferredoxin + H2O (R08770, EC 1.14.15.45). Catalysed by 4-hydroxy-3-polyprenylbenzoate 5-hydroxylase / 2-methoxy-6-polyprenylphenol 4-hydroxylase: Coq6 (123874784).
Step 3: 3,4-Dihydroxy-5-polyprenylbenzoate <=> 3-Methoxy-4-hydroxy-5-polyprenylbenzoate. 3,4-Dihydroxy-5-polyprenylbenzoate + S-Adenosyl-L-methionine <=> 3-Methoxy-4-hydroxy-5-polyprenylbenzoate + S-Adenosyl-L-homocysteine (R08771, EC 2.1.1.114). Catalysed by polyprenyldihydroxybenzoate methyltransferase / 3-demethylubiquinol 3-O-methyltransferase: 123869453, 123869751, 123869758, 123869759, 123870401.
Step 4: 3-Methoxy-4-hydroxy-5-polyprenylbenzoate <=> 2-Polyprenyl-6-methoxyphenol. 3-Methoxy-4-hydroxy-5-polyprenylbenzoate <=> 2-Polyprenyl-6-methoxyphenol + CO2 (R08772, EC 4.1.1.130). Catalysed by 4-hydroxy-3-methoxy-5-polyprenylbenzoate decarboxylase: Coq4 (123864600).
Step 5: 2-Polyprenyl-6-methoxyphenol <=> 2-Methoxy-6-all-trans-polyprenyl-1,4-benzoquinol. 2-Polyprenyl-6-methoxyphenol + 2 Reduced [2Fe-2S] ferredoxin + Oxygen + 2 H+ <=> 2-Methoxy-6-all-trans-polyprenyl-1,4-benzoquinol + 2 Oxidized [2Fe-2S] ferredoxin + H2O (R13426, EC 1.14.15.46). Catalysed by 4-hydroxy-3-polyprenylbenzoate 5-hydroxylase / 2-methoxy-6-polyprenylphenol 4-hydroxylase: Coq6.
Step 6: 2-Methoxy-6-all-trans-polyprenyl-1,4-benzoquinol <=> 5-Methoxy-2-methyl-3-(all-trans-polyprenyl)benzene-1,4-diol. S-Adenosyl-L-methionine + 2-Methoxy-6-all-trans-polyprenyl-1,4-benzoquinol <=> S-Adenosyl-L-homocysteine + 5-Methoxy-2-methyl-3-(all-trans-polyprenyl)benzene-1,4-diol (R09737, EC 2.1.1.201). Catalysed by 2-methoxy-6-polyprenyl-1,4-benzoquinol methylase: Coq5 (123871339).
Step 7: 5-Methoxy-2-methyl-3-(all-trans-polyprenyl)benzene-1,4-diol => 2-Polyprenyl-3-methyl-6-methoxy-1,4-benzoquinone. Reaction R13456. No gene is listed for this step.
Step 8: 2-Polyprenyl-3-methyl-6-methoxy-1,4-benzoquinone <=> 2-Polyprenyl-3-methyl-5-hydroxy-6-methoxy-1,4-benzoquinone. 2-Polyprenyl-3-methyl-6-methoxy-1,4-benzoquinone + NADH + Oxygen <=> 2-Polyprenyl-3-methyl-5-hydroxy-6-methoxy-1,4-benzoquinone + NAD+ + H2O (R13408, EC 1.14.13.253). Catalysed by 3-demethoxyubiquinone 3-hydroxylase (NADH): Coq7 (123873553).
Step 9: 2-Polyprenyl-3-methyl-5-hydroxy-6-methoxy-1,4-benzoquinone <=> Ubiquinone. 2-Polyprenyl-3-methyl-5-hydroxy-6-methoxy-1,4-benzoquinone + S-Adenosyl-L-methionine <=> Ubiquinone + S-Adenosyl-L-homocysteine (R08781, EC 2.1.1.64). Catalysed by polyprenyldihydroxybenzoate methyltransferase / 3-demethylubiquinol 3-O-methyltransferase: 123869453, 123869751, 123869758, 123869759, 123870401.

## Malonate semialdehyde pathway, propanoyl-CoA => acetyl-CoA (module M00013, complete in this genome)
Step 1: Propanoyl-CoA <=> Propenoyl-CoA. Electron-transferring flavoprotein + Propanoyl-CoA <=> Reduced electron-transferring flavoprotein + Propenoyl-CoA (R04432, EC 1.3.8.1). Catalysed by butyryl-CoA dehydrogenase: Arc42. Alternatively: Propanoyl-CoA + Oxygen <=> Propenoyl-CoA + Hydrogen peroxide (R12356, EC 1.3.3.6). Catalysed by acyl-CoA oxidase: 123871383, 123871401, 123871419, ACOX1, 123871449, 123871620, 123871629, Acox3, 123881240.
Step 2: Propenoyl-CoA <=> 3-Hydroxypropionyl-CoA. 3-Hydroxypropionyl-CoA <=> Propenoyl-CoA + H2O (R03045, EC 4.2.1.17). Catalysed by enoyl-CoA hydratase: 123871581, Echs1; enoyl-CoA hydratase / long-chain 3-hydroxyacyl-CoA dehydrogenase: Mtpalpha.
Step 3: 3-Hydroxypropionyl-CoA <=> 3-Hydroxypropanoate. 3-Hydroxypropanoate + CoA <=> 3-Hydroxypropionyl-CoA + H2O (R03158, EC 3.1.2.4). Catalysed by 3-hydroxyisobutyryl-CoA hydrolase: Hibch (123867333), 123874730.
Step 4: 3-Hydroxypropanoate <=> 3-Oxopropanoate. 3-Hydroxypropanoate + NAD+ <=> 3-Oxopropanoate + NADH + H+ (R01608, EC 1.1.1.59). Catalysed by 3-hydroxyisobutyrate/3-hydroxypropionate dehydrogenase: hibadh (123871847).
Step 5: 3-Oxopropanoate <=> Acetyl-CoA. 3-Oxopropanoate + CoA + NAD+ <=> Acetyl-CoA + CO2 + NADH + H+ (R00705, EC 1.2.1.18, 1.2.1.27). Catalysed by malonate-semialdehyde dehydrogenase (acetylating) / methylmalonate-semialdehyde dehydrogenase: 123873005. Alternatively: 3-Oxopropanoate + CoA + NADP+ <=> Acetyl-CoA + CO2 + NADPH + H+ (R00706, EC 1.2.1.18). Catalysed by malonate-semialdehyde dehydrogenase (acetylating) / methylmalonate-semialdehyde dehydrogenase: 123873005.

## C5 isoprenoid biosynthesis, mevalonate pathway (module M00095, complete in this genome)
Step 1: Acetyl-CoA <=> Acetoacetyl-CoA. Reaction R00238 (Acat1, yip2, Mtpbeta), as in step 28 of module M00087.
Step 2: Acetoacetyl-CoA + Acetyl-CoA <=> (S)-3-Hydroxy-3-methylglutaryl-CoA. (S)-3-Hydroxy-3-methylglutaryl-CoA + CoA <=> Acetyl-CoA + H2O + Acetoacetyl-CoA (R01978, EC 2.3.3.10). Catalysed by hydroxymethylglutaryl-CoA synthase: Hmg-s (123875397).
Step 3: (S)-3-Hydroxy-3-methylglutaryl-CoA <=> (R)-Mevalonate. (R)-Mevalonate + CoA + 2 NADP+ <=> (S)-3-Hydroxy-3-methylglutaryl-CoA + 2 NADPH + 2 H+ (R02082, EC 1.1.1.34). Catalysed by hydroxymethylglutaryl-CoA reductase (NADPH): Hmgcr (123879195).
Step 4: (R)-Mevalonate <=> (R)-5-Phosphomevalonate. ATP + (R)-Mevalonate <=> ADP + (R)-5-Phosphomevalonate (R02245, EC 2.7.1.36). Catalysed by mevalonate kinase: Mk (123871490).
Step 5: (R)-5-Phosphomevalonate <=> (R)-5-Diphosphomevalonate. ATP + (R)-5-Phosphomevalonate <=> ADP + (R)-5-Diphosphomevalonate (R03245, EC 2.7.4.2). Catalysed by phosphomevalonate kinase: Mpk (123874450).
Step 6: (R)-5-Diphosphomevalonate <=> Isopentenyl diphosphate. ATP + (R)-5-Diphosphomevalonate <=> ADP + Orthophosphate + Isopentenyl diphosphate + CO2 (R01121, EC 4.1.1.33). Catalysed by diphosphomevalonate decarboxylase: Mvd (123873524).
Step 7: Isopentenyl diphosphate <=> Dimethylallyl diphosphate (R01123, EC 5.3.3.2). Catalysed by isopentenyl-diphosphate Delta-isomerase: Idi (123875214).

## Purine degradation, xanthine => urea (module M00546, complete in this genome)
Step 1: Xanthine <=> Urate. Reaction R02103 (ry, Xdh2, 123872921, 123872923, 123873115, 123873116, 123873117, 123873118, 123873119, 123873120, 123873121, 123873139, 123873140, 123873263, 123873299, 123873431), as in step 7 of module M00958. Alternatively: Reaction R02107 (ry, Xdh2, 123872921, 123872923, 123873115, 123873116, 123873117, 123873118, 123873119, 123873120, 123873121, 123873139, 123873140, 123873263, 123873299, 123873431), as in step 7 of module M00958.
Step 2: Urate <=> 5-Hydroxyisourate. Urate + Oxygen + H2O <=> 5-Hydroxyisourate + Hydrogen peroxide (R02106, EC 1.7.3.3). Catalysed by urate oxidase: Uro (123869693).
Step 3: 5-Hydroxyisourate <=> 5-Hydroxy-2-oxo-4-ureido-2,5-dihydro-1H-imidazole-5-carboxylate. 5-Hydroxyisourate + H2O <=> 5-Hydroxy-2-oxo-4-ureido-2,5-dihydro-1H-imidazole-5-carboxylate (R06601, EC 3.5.2.17). Catalysed by 5-hydroxyisourate hydrolase: 123865620.
Step 4: 5-Hydroxy-2-oxo-4-ureido-2,5-dihydro-1H-imidazole-5-carboxylate <=> (S)-Allantoin. 5-Hydroxy-2-oxo-4-ureido-2,5-dihydro-1H-imidazole-5-carboxylate <=> (S)-Allantoin + CO2 (R06604, EC 4.1.1.97). Catalysed by 2-oxo-4-hydroxy-4-carboxy-5-ureidoimidazoline decarboxylase: 123866093.
Step 5: (S)-Allantoin <=> Allantoate. (S)-Allantoin + H2O <=> Allantoate (R02425, EC 3.5.2.5). Catalysed by allantoinase: 123880858, 123880863.
Step 6: Allantoate <=> Urea. Allantoate + H2O <=> (S)-Ureidoglycolate + Urea (R02422, EC 3.5.3.4). Catalysed by allantoicase: 123867420.

## Juvenile hormone biosynthesis, insects, farnesyl-PP => juvenile hormone III (module M01047, complete in this genome)
Step 1: trans,trans-Farnesyl diphosphate <=> (2E,6E)-Farnesol. trans,trans-Farnesyl diphosphate + 2 H2O <=> (2E,6E)-Farnesol + 2 Orthophosphate (R08144, EC 3.1.3.-). Catalysed by farnesyl diphosphate phosphatase: 123870302.
Step 2: (2E,6E)-Farnesol <=> 2-trans,6-trans-Farnesal. (2E,6E)-Farnesol + NADP+ <=> 2-trans,6-trans-Farnesal + NADPH + H+ (R03264, EC 1.1.1.216). Catalysed by NADP+-dependent farnesol dehydrogenase: 123871123.
Step 3: 2-trans,6-trans-Farnesal <=> Farnesoic acid. 2-trans,6-trans-Farnesal + NAD+ + H2O <=> Farnesoic acid + NADH + H+ (R08146, EC 1.2.1.3). Catalysed by aldehyde dehydrogenase (NAD+): 123869502, 123869503, Aldh (123874603).
Step 4: Farnesoic acid <=> Methyl farnesoate. Farnesoic acid + S-Adenosyl-L-methionine <=> Methyl farnesoate + S-Adenosyl-L-homocysteine (R08147, EC 2.1.1.325). Catalysed by juvenile hormone-III synthase: jhamt (123869621).
Step 5: Methyl farnesoate <=> Juvenile hormone III. Methyl farnesoate + [Reduced NADPH---hemoprotein reductase] + Oxygen <=> Juvenile hormone III + [Oxidized NADPH---hemoprotein reductase] + H2O (R08148, EC 1.14.14.127). Catalysed by methyl farnesoate epoxidase / farnesoate epoxidase: P450 (123867953).
Step 6: From the product of step 3: Farnesoic acid <=> Juvenile hormone III acid. Farnesoic acid + [Reduced NADPH---hemoprotein reductase] + Oxygen <=> Juvenile hormone III acid + [Oxidized NADPH---hemoprotein reductase] + H2O (R10925, EC 1.14.14.128). Catalysed by methyl farnesoate epoxidase / farnesoate epoxidase: P450.
Step 7: Juvenile hormone III acid <=> Juvenile hormone III. Juvenile hormone III acid + S-Adenosyl-L-methionine <=> Juvenile hormone III + S-Adenosyl-L-homocysteine (R08151, EC 2.1.1.325). Catalysed by juvenile hormone-III synthase: jhamt.

## Pyrimidine degradation, uracil => beta-alanine, thymine => 3-aminoisobutanoate (module M00046, complete in this genome)
Step 1: Uracil <=> 5,6-Dihydrouracil. 5,6-Dihydrouracil + NADP+ <=> Uracil + NADPH + H+ (R00978, EC 1.3.1.2). Catalysed by dihydropyrimidine dehydrogenase (NADP+): su(r) (123872109).
Step 2: 5,6-Dihydrouracil <=> 3-Ureidopropionate. 5,6-Dihydrouracil + H2O <=> 3-Ureidopropionate (R02269, EC 3.5.2.2). Catalysed by dihydropyrimidinase: CRMP (123877386).
Step 3: 3-Ureidopropionate <=> beta-Alanine. 3-Ureidopropionate + H2O <=> beta-Alanine + CO2 + Ammonia (R00905, EC 3.5.1.6). Catalysed by beta-ureidopropionase: 123874239, 123874491, 123874492.
Step 4: New starting compound: Thymine <=> (R)-5,6-Dihydrothymine. (R)-5,6-Dihydrothymine + NADP+ <=> Thymine + NADPH + H+ (R01415, EC 1.3.1.2). Catalysed by dihydropyrimidine dehydrogenase (NADP+): su(r).
